One subsystem of 170187.11 (emmamglass/PATHGENN), a genome-scale metabolic model of Streptococcus pneumoniae TIGR4: 4 reactions and 2 genes.
The model file names no subsystems; reactions are grouped by the subsystem or pathway that their identifiers have in BiGG, VMH, KEGG or MetaCyc, so a group may be only a fragment of its pathway.
The model names genes by KEGG entries, such as pbm:CL52_14600. These are probably homologs, not this organism's own genes.

reaction | equation | compartment | EC | gene rule | PMID
R09233 | 2,4-DNT + NADH + O2 + H+ <-> 4-Methyl-5-nitrocatechol + Nitrite + NAD | cytosol | 1.14.12.-, 1.14.12.24 | pbm:CL52_14600 | -
rxn07804 | Trinitrotoluene + 2 NADPH + 2 H+ <-> 4-Hydroxylamino-2,6-dinitrotoluene + H2O + 2 NADP | cytosol | 1.-.-.- | ccyn:CGC48_05255 | -
rxn07807 | 2 NADH + 2 H+ + Trinitrotoluene <-> H2O + 2 NAD + 4-Hydroxylamino-2,6-dinitrotoluene | cytosol | 1.-.-.- | ccyn:CGC48_05255 | -
rxn07832 | 2 NADH + 2 H+ + Trinitrotoluene <-> 2-Hydroxylamino-4,6-dinitrotoluene + H2O + 2 NAD | cytosol | 1.-.-.- | ccyn:CGC48_05255 | -

Subsystem: Nitrotoluene degradation